Pathway: Nucleotide metabolism - Microbacterium proteolyticum
KEGG pathway mprl01232
Organism: Microbacterium proteolyticum (Prokaryotes > Bacteria > Actinomycetota > Microbacterium)
Derived from the reference map by orthology, which does not show that the pathway is active here.
Only part of this genome's gene assignments is listed here.
Class: Pathway map

[Pyrimidine deoxyribonucleotide biosynthesis, UDP => dTTP (module M00938, complete in this genome)]
1. UDP <=> dUDP. dUDP + Thioredoxin disulfide + H2O <=> Thioredoxin + UDP (R02018, EC 1.17.4.1). Catalysed by ribonucleoside-diphosphate reductase alpha chain: nrdE (AB0870_11180).
2. dUDP <=> dUTP. ATP + dUDP <=> ADP + dUTP (R02331, EC 2.7.4.6). Catalysed by nucleoside-diphosphate kinase: ndk (AB0870_08890).
3. dUTP => dUMP. dUTP + H2O <=> dUMP + Diphosphate (R02100, EC 3.6.1.23). Catalysed by dUTP diphosphatase: dut (AB0870_07895).
4. dUMP => dTMP. Reaction R02101 or R06613.
5. dTMP => dTDP. ATP + dTMP <=> ADP + dTDP (R02094, EC 2.7.4.9). Catalysed by dTMP kinase: tmk (AB0870_12085).
6. dTDP <=> dTTP. ATP + dTDP <=> ADP + dTTP (R02093, EC 2.7.4.6). Catalysed by nucleoside-diphosphate kinase: ndk.

[Adenine ribonucleotide biosynthesis, IMP => ADP,ATP (module M00049, complete in this genome)]
1. IMP => N6-(1,2-Dicarboxyethyl)-AMP. Reaction R01135.
2. N6-(1,2-Dicarboxyethyl)-AMP => AMP. N6-(1,2-Dicarboxyethyl)-AMP <=> Fumarate + AMP (R01083, EC 4.3.2.2). Catalysed by adenylosuccinate lyase: purB (AB0870_17030).
3. AMP <=> ADP. Reaction R00127 or R00333.
4. ADP <=> ATP. ATP + NDP <=> ADP + Nucleoside triphosphate (R00331, EC 2.7.4.6). Catalysed by nucleoside-diphosphate kinase: ndk.

[Deoxyribonucleotide biosynthesis, ADP/GDP/CDP/UDP => dATP/dGTP/dCTP/dUTP (module M00053, partly present)]
1. ADP => dADP. dADP + Thioredoxin disulfide + H2O <=> Thioredoxin + ADP (R02017, EC 1.17.4.1). Catalysed by ribonucleoside-diphosphate reductase alpha chain: nrdE.
2. dADP <=> dATP. ATP + dADP <=> ADP + dATP (R01137, EC 2.7.4.6). Catalysed by nucleoside-diphosphate kinase: ndk.
3. New starting compound: GDP => dGDP. dGDP + Thioredoxin disulfide + H2O <=> GDP + Thioredoxin (R02019, EC 1.17.4.1). Catalysed by ribonucleoside-diphosphate reductase alpha chain: nrdE.
4. dGDP <=> dGTP. ATP + dGDP <=> ADP + dGTP (R01857, EC 2.7.4.6). Catalysed by nucleoside-diphosphate kinase: ndk.
5. New starting compound: CDP => dCDP. dCDP + Thioredoxin disulfide + H2O <=> Thioredoxin + CDP (R02024, EC 1.17.4.1). Catalysed by ribonucleoside-diphosphate reductase alpha chain: nrdE.
6. dCDP <=> dCTP. ATP + dCDP <=> ADP + dCTP (R02326, EC 2.7.4.6). Catalysed by nucleoside-diphosphate kinase: ndk.
7. New starting compound: UDP <=> dUDP. Reaction R02018 (nrdE), as in step 1 of module M00938.
8. dUDP <=> dUTP. Reaction R02331 (ndk), as in step 2 of module M00938.

[Pyrimidine ribonucleotide biosynthesis, UMP => UDP/UTP,CDP/CTP (module M00052, partly present)]
1. UMP <=> UDP. ATP + UMP <=> ADP + UDP (R00158, EC 2.7.4.22). Catalysed by uridylate kinase: pyrH (AB0870_09255).
2. UDP <=> UTP. ATP + UDP <=> ADP + UTP (R00156, EC 2.7.4.6). Catalysed by nucleoside-diphosphate kinase: ndk.
3. UTP => CTP. Reaction R00571 or R00573.
4. CTP <=> CDP. ATP + CDP <=> ADP + CTP (R00570, EC 2.7.4.6). Catalysed by nucleoside-diphosphate kinase: ndk.

[Further reactions]
- Adenosine => Inosine. Adenosine + H2O <=> Inosine + Ammonia (R01560, EC 3.5.4.4). Catalysed by adenosine deaminase: AB0870_04040.
- GDP <=> GTP. ATP + GDP <=> ADP + GTP (R00330, EC 2.7.4.6). Catalysed by nucleoside-diphosphate kinase: ndk.
- Adenine <=> AMP. AMP + Diphosphate <=> Adenine + 5-Phospho-alpha-D-ribose 1-diphosphate (R00190, EC 2.4.2.7). Catalysed by adenine phosphoribosyltransferase: AB0870_00800.
- Hypoxanthine => IMP. IMP + Diphosphate <=> Hypoxanthine + 5-Phospho-alpha-D-ribose 1-diphosphate (R01132, EC 2.4.2.8). Catalysed by hypoxanthine phosphoribosyltransferase: hpt (AB0870_01655).
- Guanine => GMP. GMP + Diphosphate <=> Guanine + 5-Phospho-alpha-D-ribose 1-diphosphate (R01229, EC 2.4.2.8). Catalysed by hypoxanthine phosphoribosyltransferase: hpt.
- Uracil => UMP. UMP + Diphosphate <=> Uracil + 5-Phospho-alpha-D-ribose 1-diphosphate (R00966, EC 2.4.2.9). Catalysed by uracil phosphoribosyltransferase: upp (AB0870_14175); pyrimidine operon attenuation protein / uracil phosphoribosyltransferase: pyrR (AB0870_07585).
- CMP <=> CDP. ATP + CMP <=> ADP + CDP (R00512, EC 2.7.4.25). Catalysed by CMP/dCMP kinase: cmk (AB0870_05715).
- dUMP => dUDP. ATP + dUMP <=> ADP + dUDP (R02098, EC 2.7.4.9). Catalysed by dTMP kinase: tmk.
- dCMP <=> dCDP. ATP + dCMP <=> ADP + dCDP (R01665, EC 2.7.4.25). Catalysed by CMP/dCMP kinase: cmk.
- dCTP => dUTP. dCTP + H2O <=> dUTP + Ammonia (R02325, EC 3.5.4.13). Catalysed by dCTP deaminase: dcd (AB0870_16500).
- Xanthine => Xanthosine 5'-phosphate. Xanthosine 5'-phosphate + Diphosphate <=> Xanthine + 5-Phospho-alpha-D-ribose 1-diphosphate (R02142, EC 2.4.2.8). Catalysed by hypoxanthine phosphoribosyltransferase: hpt.
- XTP => Xanthosine 5'-phosphate. XTP + H2O <=> Xanthosine 5'-phosphate + Diphosphate (R02720, EC 3.6.1.66). Catalysed by XTP/dITP diphosphohydrolase: rdgB (AB0870_09905).
- dIDP <=> dITP. ATP + dIDP <=> ADP + dITP (R03530, EC 2.7.4.6). Catalysed by nucleoside-diphosphate kinase: ndk.
- dITP => 2'-Deoxyinosine 5'-phosphate. dITP + H2O <=> 2'-Deoxyinosine 5'-phosphate + Diphosphate (R03531, EC 3.6.1.66). Catalysed by XTP/dITP diphosphohydrolase: rdgB.
- IDP <=> ITP. ATP + IDP <=> ADP + ITP (R00722, EC 2.7.4.6). Catalysed by nucleoside-diphosphate kinase: ndk.
- Deoxyadenosine => Deoxyinosine. Deoxyadenosine + H2O <=> Deoxyinosine + Ammonia (R02556, EC 3.5.4.4). Catalysed by adenosine deaminase: AB0870_04040.

[Modules complete in this genome]
- Adenine ribonucleotide biosynthesis, IMP => ADP,ATP (M00049)
- Pyrimidine deoxyribonucleotide biosynthesis, UDP => dTTP (M00938)
